One subsystem of AGORA2 Bacillus cereus AH1272, a genome-scale metabolic model of Bacillus cereus AH1272, version 2.01: 15 reactions and 40 genes.

- 2-Hydroxybutyrate + NAD+ <-> 2-Oxobutanoate + H+ + NADH in the cytosol. 2-Hydroxybutyrate:NAD+ Oxidoreductase (EC 1.1.1.27), encoded by BCERE0029_RS30070 or WP_002079696.1 or WP_000715316.1 or BCERE0029_RS23595 or WP_000715333.1 or BCERE0029_RS09120. Rhea 36374; KEGG R01000; MetaNetX MNXR94796.
- 2-Oxobutanoate + CoA -> Formate + Propanoyl-CoA in the cytosol. 2-Oxobutanoate formate lyase (EC 2.3.1.54), encoded by BCERE0029_RS01960. MetaNetX MNXR3938.
- H2O + Oxaloacetate + Propanoyl-CoA -> 2-methylcitrate(3-) + CoA + H+ in the cytosol. 2-Methylcitrate Synthase (EC 2.3.3.5), encoded by BCERE0029_RS11120 or BCERE0029_RS05145. Rhea 23783; KEGG R00931; MetaNetX MNXR101417.
- 2-methylcitrate(3-) -> (Z)-but-2-ene-1,2,3-tricarboxylate + H2O in the cytosol. 2-methylcitrate dehydratase (EC 4.2.1.79), encoded by WP_000598135.1 or BCERE0029_RS11125. MetaNetX MNXR33677.
- (Z)-but-2-ene-1,2,3-tricarboxylate + H2O <-> (2S,3R)-3-hydroxybutane-1,2,3-tricarboxylate in the cytosol. 2-Methylisocitrate Dehydratase (EC 4.2.1.99), encoded by BCERE0029_RS16685. MetaNetX MNXR3548.
- (2S,3R)-3-hydroxybutane-1,2,3-tricarboxylate <-> Pyruvate + Succinate in the cytosol. methylisocitrate lyase (EC 4.1.3.30), encoded by BCERE0029_RS11130 or WP_000312647.1. MetaNetX MNXR3442.
- Malonyl-CoA + Pyruvate <-> Acetyl-CoA + Oxaloacetate in the cytosol. Malonyl CoA pyruvate carboxytransferase, encoded by BCERE0029_RS18330 or WP_000018847.1. MetaNetX MNXR14578.
- (S)-methylmalonyl-CoA(5-) + Pyruvate <-> Oxaloacetate + Propanoyl-CoA in the cytosol. S 2 Methyl 3 oxopropanoyl CoA pyruvate carboxyltransferase, encoded by BCERE0029_RS18330 or WP_000018847.1. MetaNetX MNXR84576.
- phosphate + Propanoyl-CoA -> CoA + Propanoyl phosphate in the cytosol. Phosphate acetyltransferase (EC 2.3.1.8), encoded by WP_000067219.1 or BCERE0029_RS25325. MetaNetX MNXR4501.
- ADP + Propanoyl phosphate <-> ATP + Propionate in the cytosol. Propionate kinase (EC 2.7.2.1), encoded by WP_000034571.1 or BCERE0029_RS21755. MetaNetX MNXR4375.
- ATP + CoA + Propionate -> ADP + phosphate + Propanoyl-CoA in the cytosol. Acetate Coenzyme A Ligase (ADP-Forming) (EC 6.2.1.13), encoded by unknown gene and BCERE0029_RS21915. MetaNetX MNXR95221.
- Acetoacetate + ATP + CoA -> Acetoacetyl-CoA + AMP + Diphosphate in the cytosol. Acetoacetyl Coenzyme A:Acetate Coa-Transferase (EC 6.2.1.16), encoded by (WP_000980166.1 or BCERE0029_RS21150 or WP_000414750.1 or BCERE0029_RS16625 or BCERE0029_RS04275 or BCERE0029_RS14805 or BCERE0029_RS09100 or BCERE0029_RS15840 or BCERE0029_RS05315 or WP_000297258.1 or BCERE0029_RS13950 or WP_000281968.1) and BCERE0029_RS11950. Rhea 16120; KEGG R01357; MetaNetX MNXR95136.
- ATP + H+ + Isobutyrate, 2-Methylpropanoate <-> 2-Methylpropanoyl phosphate + ADP in the cytosol. ATP:branched-chain-fatty-acid 1-phosphotransferase, encoded by WP_000692462.1.
- Homocitrate <-> H2O + cis-Homoaconitate (iAF692) in the cytosol. 2-Hydroxybutane-1,2,4-tricarboxylate hydro-lyase, encoded by WP_000877702.1. MetaNetX MNXR3441.
- CoA + 3-oxopropanoate + NADP+ <-> H+ + Malonyl-CoA + NADPH in the cytosol. 3-Oxopropanoate:NADP+ oxidoreductase (decarboxylating, CoA-acetylating), encoded by BCERE0029_RS11460 or BCERE0029_RS17580 or WP_000414857.1 or WP_000591695.1. MetaNetX MNXR8994.

Subsystem: Propanoate metabolism